One subsystem of The Consensus Genome-Scale Metabolic Model of Yeast (hongzhonglu/digital_cell_course), a genome-scale metabolic model of Saccharomyces cerevisiae S288C: 20 reactions and 10 genes.

reaction | equation | compartment | EC | gene rule | PMID
2-aceto-2-hydroxybutanoate synthase | 2-oxobutanoate + H+ + pyruvate => (S)-2-acetyl-2-hydroxybutanoate + CO2 | mitochondrion | 2.2.1.6 | (ILV6 [YCL009C] and ILV2 [YMR108W]) or ILV2 [YMR108W] | 8972574
ketol-acid reductoisomerase (2-aceto-2-hydroxybutanoate) | (S)-2-acetyl-2-hydroxybutanoate + H+ + NADPH => (2R,3R)-2,3-dihydroxy-3-methylpentanoate + NADP(+) | mitochondrion | 1.1.1.86 | ILV5 [YLR355C] | 3027658
dihydroxy-acid dehydratase (2,3-dihydroxy-3-methylpentanoate) | (2R,3R)-2,3-dihydroxy-3-methylpentanoate => (S)-3-methyl-2-oxopentanoate + H2O | mitochondrion | 4.2.1.9 | ILV3 [YJR016C] | 14576278
isoleucine transaminase | 2-oxoglutarate + L-isoleucine <=> (S)-3-methyl-2-oxopentanoate + L-glutamate | mitochondrion | 2.6.1.42 | BAT1 [YHR208W] | 8798704
leucine transaminase | 2-oxoglutarate + L-leucine <=> 4-methyl-2-oxopentanoate + L-glutamate | mitochondrion | 2.6.1.42 | BAT1 [YHR208W] | 8798704
valine transaminase, mitochondiral | 2-oxoglutarate + L-valine <=> 3-methyl-2-oxobutanoate + L-glutamate | mitochondrion | 2.6.1.42 | BAT1 [YHR208W] | 9748245
2-isopropylmalate synthase | 3-methyl-2-oxobutanoate + acetyl-CoA + H2O => 2-isopropylmalate + CoA + H+ | mitochondrion | 2.3.3.13 | LEU4 [YNL104C] | 6090272
2-oxo-4-methyl-3-carboxypentanoate decarboxylation | (2S)-2-isopropyl-3-oxosuccinate + H+ => 4-methyl-2-oxopentanoate + CO2 | mitochondrion | 2.6.1.42 | - | -
3-isopropylmalate dehydratase | (2R,3S)-3-isopropylmalate <=> 2-isopropylmaleic acid + H2O | cytoplasm | 4.2.1.33 | LEU1 [YGL009C] | 3071717
2-isopropylmalate hydratase | 2-isopropylmaleic acid + H2O <=> 2-isopropylmalate | cytoplasm | 4.2.1.33 | LEU1 [YGL009C] | 3071717
3-isopropylmalate dehydrogenase | (2R,3S)-3-isopropylmalate + NAD => (2S)-2-isopropyl-3-oxosuccinate + H+ + NADH | cytoplasm | 1.1.1.85 | LEU2 [YCL018W] | 6297759
2-oxo-4-methyl-3-carboxypentanoate decarboxylation | (2S)-2-isopropyl-3-oxosuccinate + H+ => 4-methyl-2-oxopentanoate + CO2 | cytoplasm | 2.6.1.42 | - | -
leucine transaminase | 2-oxoglutarate + L-leucine <=> 4-methyl-2-oxopentanoate + L-glutamate | cytoplasm | 2.6.1.42 | BAT2 [YJR148W] | 9748245
isoleucine transaminase | 2-oxoglutarate + L-isoleucine <=> (S)-3-methyl-2-oxopentanoate + L-glutamate | cytoplasm | 2.6.1.42 | BAT2 [YJR148W] | 8798704
valine transaminase | 2-oxoglutarate + L-valine <=> 3-methyl-2-oxobutanoate + L-glutamate | cytoplasm | 2.6.1.42 | BAT2 [YJR148W] | 9748245
2-isopropylmalate synthase | 3-methyl-2-oxobutanoate + acetyl-CoA + H2O => 2-isopropylmalate + CoA + H+ | cytoplasm | 2.3.3.13 | LEU4 [YNL104C] or LEU9 [YOR108W] | 6090272
acetolactate synthase | H+ + 2 pyruvate => 2-acetyllactic acid + CO2 | mitochondrion | 2.2.1.6 | (ILV6 [YCL009C] and ILV2 [YMR108W]) or ILV2 [YMR108W] | 8972574
acetohydroxy acid isomeroreductase | 2-acetyllactic acid + H+ + NADPH => (R)-2,3-dihydroxy-3-methylbutanoate + NADP(+) | mitochondrion | 1.1.1.86 | ILV5 [YLR355C] | 8972574
dihydroxy-acid dehydratase (2,3-dihydroxy-3-methylbutanoate) | (R)-2,3-dihydroxy-3-methylbutanoate => 3-methyl-2-oxobutanoate + H2O | mitochondrion | 4.2.1.9 | ILV3 [YJR016C] | 14576278
(2R,3S)-3-methylmalate:NAD+ oxidoreductase | NAD + (2R,3S)-3-methylmalate => 2-oxobutanoate + CO2 + NADH | cytoplasm | 1.1.1.-, 1.1.1.85 | - | -

Genes: ILV6, ILV2, LEU1, LEU4, LEU9, LEU2, ILV5, ILV3, BAT2, BAT1

Subsystem: Valine, leucine and isoleucine metabolism